P3_A7 (Mvgnu/glyclact): Transport, Outer Membrane
Organism: an organism or community that the file does not name
16 reactions.
The model file names no subsystems; reactions are grouped by the subsystem or pathway that their identifiers have in BiGG, VMH, KEGG or MetaCyc, so a group may be only a fragment of its pathway.

- 1,4-alpha-D-glucan [extracellular space] -> 1,4-alpha-D-glucan [periplasm]. 1,4-alpha-D-glucan transport via diffusion (extracellular to periplasm) irreversible (EC 2.4.1.161), no gene assigned.
- 2,5-diketo-D-gluconate [extracellular space] <-> 2,5-diketo-D-gluconate [periplasm]. 2 5 diketo D gluconate transport via diffusion  extracellular to periplasm, no gene assigned.
- 2-Dehydro-D-gluconate [extracellular space] <-> 2-Dehydro-D-gluconate [periplasm]. Ketogluconate transport via diffusion  extracellular to periplasm, no gene assigned.
- Arsenate [extracellular space] <-> Arsenate [periplasm]. Arsenate transporter (extracellular to periplasm), no gene assigned.
- Catechol [extracellular space] <-> Catechol [periplasm]. Catechol transport via diffusion  extracellular to periplasm, no gene assigned.
- Cellulose (n=4 repeating units) [periplasm] -> Cellulose (n=4 repeating units) [extracellular space]. Cellulose export system, no gene assigned.
- Choline sulfate [extracellular space] <-> Choline sulfate [periplasm]. CHOLS LPAREN ex RPAREN, no gene assigned.
- FAD [periplasm] <-> FAD [extracellular space]. FAD transport, outer membrane, no gene assigned.
- Fe-enterobactin [extracellular space] + H+ [periplasm] -> Fe-enterobactin [periplasm] + H+ [cytosol]. Fe-enterobactin transport via ton system (extracellular), no gene assigned.
- FMN C17H19N4O9P [periplasm] <-> FMN C17H19N4O9P [extracellular space]. FMN transport, outer membrane, no gene assigned.
- Bicarbonate [extracellular space] <-> Bicarbonate [periplasm]. Bicarbonate transport via diffusion (extracellular to periplasm), no gene assigned.
- L-Cysteate [extracellular space] <-> L-Cysteate [periplasm]. L-cysteate transport via ABC system  (extracellular to periplasm), no gene assigned.
- P-methyltoluene [extracellular space] <-> P-methyltoluene [periplasm]. P xylene  outer membrane porin transport, no gene assigned.
- 3 hydroxyoctanoic acid [periplasm] <-> 3 hydroxyoctanoic acid [extracellular space]. R 3 Hydroxy acid transport diffusion C80  extracellular to periplasm, no gene assigned.
- H+ [periplasm] + Salmochelin-S4-Fe-III [extracellular space] -> H+ [cytosol] + Salmochelin-S4-Fe-III [periplasm]. Salmochelin S4 Fe III transport via ton system extracellular, no gene assigned.
- 2 4 6 Trinitrotoluene [extracellular space] -> 2 4 6 Trinitrotoluene [periplasm]. Trinitrotoluene transport via diffusion  extracellular to periplasm  irreversible, no gene assigned.